D-Arginine and D-ornithine metabolism in an organism or community that the file does not name
Subsystem of bin20_SPAdes_re-assembly_contigs.fa_assembly.RAST.mdl (vicru93/Community-scale-metabolic-modelling-in-AD), a genome-scale metabolic model of an organism or community that the file does not name. It holds 5 reactions.
The model file names no subsystems; reactions are grouped by the subsystem or pathway that their identifiers have in BiGG, VMH, KEGG or MetaCyc, so a group may be only a fragment of its pathway.

- 2-Amino-4-oxopentanoate + NADH + NH3 + H+ → H2O + NAD + 2,4-Diaminopentanoate in the cytosol. D-threo-2,4-diaminopentanoate:NAD+ oxidoreductase (deaminating) (EC 1.4.1.12), no gene assigned.
- 2,4-Diaminopentanoate → D-Ornithine in the cytosol. D-Ornithine 4,5-aminomutase (EC 5.4.3.5), no gene assigned.
- Urea + D-Ornithine → D-Arginine + H2O in the cytosol. D-Arginine amidinohydrolase (EC 3.5.3.10), no gene assigned.
- D-Arginine → L-Arginine in the cytosol. arginine racemase (EC 5.1.1.9), no gene assigned.
- D-Ornithine → Ornithine in the cytosol. ornithine racemase (EC 5.1.1.12, 5.1.1.9, 5.1.1.10), no gene assigned.